Amino sugar and nucleotide sugar metabolism in Mycoplasma gallisepticum NC96_1596-4-2P
Subsystem of Path2Models BMID000000142689, a genome-scale metabolic model of Mycoplasma gallisepticum NC96_1596-4-2P. It holds 4 reactions and 3 genes.
The model assigns no subsystems; reactions are grouped by the KEGG pathway of their KEGG reaction, so a group may be only a fragment of its pathway. Arrows are two-way because the pipeline did not curate directions.

1. alpha-D-Glucose 6-phosphate ketol-isomerase (MNXR35757_i), EC 5.3.1.9
   beta-D-fructofuranose 6-phosphate(2-) ⇌ alpha-D-glucose 6-phosphate(2-)  (intracellular)
   Genes: HFMG96NCA_5076
   KEGG R02740

2. Protein-N(pai)-phosphohistidine:sugar N(pai)-phosphotransferase (MNXR15133_i), EC 2.7.1.69
   2 H(+) + alpha-D-glucose 6-phosphate(2-) + Protein histidine ⇌ D-glucopyranose + Protein N(pi)-phospho-L-histidine  (intracellular)
   Genes: HFMG96NCA_0997
   KEGG R02738

3. Protein-N(pai)-phosphohistidine:sugar N(pai)-phosphotransferase (MNXR18215_i), EC 2.7.1.69
   2 H(+) + N-acetyl-beta-muramate 6-phosphate + Protein histidine ⇌ N-acetylmuramate + Protein N(pi)-phospho-L-histidine  (intracellular)
   Genes: HFMG96NCA_0997
   KEGG R08559

4. D-mannose-6-phosphate aldose-ketose-isomerase (MNXR35641_i), EC 5.3.1.8
   beta-D-fructofuranose 6-phosphate(2-) ⇌ D-mannopyranose 6-phosphate(2-)  (intracellular)
   Genes: HFMG96NCA_5266
   KEGG R00772, R01819